One subsystem of reduced_model_S1 (LewisLabUCSD/iCHO3K), a genome-scale metabolic model of an organism or community that the file does not name: 326 reactions and 75 genes (part 2 of 2).

reaction | equation | compartment | EC | gene rule | PMID
Mitochondrial Carrier (MC) TCDB:2.A.29.7.2 | isocitrate [mitochondrion] + oxalate [cytosol] <=> isocitrate [cytosol] + oxalate [mitochondrion] | several | - | Slc25a1 | -
Mitochondrial Carrier (MC) TCDB:2.A.29.7.2 | proton [cytosol] + 2-oxoglutarate [mitochondrion] + isocitrate [cytosol] => proton [mitochondrion] + 2-oxoglutarate [cytosol] + isocitrate [mitochondrion] | several | - | Slc25a1 | -
Mitochondrial Carrier (MC) TCDB:2.A.29.2.7 | 2-oxoglutarate [cytosol] + phosphate [mitochondrion] <=> 2-oxoglutarate [mitochondrion] + phosphate [cytosol] | several | - | Slc25a10 | -
Mitochondrial Carrier (MC) TCDB:2.A.29.7.2 | proton [cytosol] + 2-oxoglutarate [mitochondrion] + citrate [cytosol] => proton [mitochondrion] + 2-oxoglutarate [cytosol] + citrate [mitochondrion] | several | - | Slc25a1 | -
Mitochondrial Carrier (MC) TCDB:2.A.29.2.1 | 2-oxoglutarate [mitochondrion] + reduced glutathione [cytosol] <=> 2-oxoglutarate [cytosol] + reduced glutathione [mitochondrion] | several | - | Slc25a11 | -
Mitochondrial Carrier (MC) TCDB:2.A.29.2.7 | reduced glutathione [cytosol] + phosphate [mitochondrion] <=> phosphate [cytosol] + reduced glutathione [mitochondrion] | several | - | Slc25a10 | -
Mitochondrial Carrier (MC) TCDB:2.A.29.7.2 | isocitrate [mitochondrion] + phosphoenolpyruvate [cytosol] <=> isocitrate [cytosol] + phosphoenolpyruvate [mitochondrion] | several | - | Slc25a1 | -
Mitochondrial Carrier (MC) TCDB:2.A.29.7.2 | proton [cytosol] + succinate [mitochondrion] + isocitrate [cytosol] => proton [mitochondrion] + succinate [cytosol] + isocitrate [mitochondrion] | several | - | Slc25a1 | -
Mitochondrial Carrier (MC) TCDB:2.A.29.2.2 | succinate [cytosol] + sulfite [mitochondrion] <=> succinate [mitochondrion] + sulfite [cytosol] | several | - | Slc25a10 | -
Sulfite/malonoate carrier, mitochondrial | sulfite [mitochondrion] + malonate; propanedioate [cytosol] <=> sulfite [cytosol] + malonate; propanedioate [mitochondrion] | several | - | Slc25a10 | -
Pi/malonoate carrier, mitochondrial | phosphate [mitochondrion] + malonate; propanedioate [cytosol] <=> phosphate [cytosol] + malonate; propanedioate [mitochondrion] | several | - | Slc25a10 | -
Sulfate/malonoate carrier, mitochondrial | sulfate [mitochondrion] + malonate; propanedioate [cytosol] <=> sulfate [cytosol] + malonate; propanedioate [mitochondrion] | several | - | Slc25a10 | -
Mitochondrial Carrier (MC) TCDB:2.A.29.7.2 | proton [cytosol] + succinate [mitochondrion] + citrate [cytosol] => proton [mitochondrion] + succinate [cytosol] + citrate [mitochondrion] | several | - | Slc25a1 | -
Mitochondrial Carrier (MC) TCDB:2.A.29.7.2 | proton [cytosol] + isocitrate [cytosol] + (s)-malate(2-) [mitochondrion] => proton [mitochondrion] + isocitrate [mitochondrion] + (s)-malate(2-) [cytosol] | several | - | Slc25a1 | -
Mitochondrial Carrier (MC) TCDB:2.A.29.7.2 | proton [cytosol] + isocitrate [cytosol] + oxalate [mitochondrion] => proton [mitochondrion] + isocitrate [mitochondrion] + oxalate [cytosol] | several | - | Slc25a1 | -
Mitochondrial Carrier (MC) TCDB:2.A.29.2.7 | phosphate [mitochondrion] + oxalate [cytosol] <=> phosphate [cytosol] + oxalate [mitochondrion] | several | - | Slc25a10 | -
Mitochondrial Carrier (MC) TCDB:2.A.29.7.2 | proton [cytosol] + citrate [cytosol] + oxalate [mitochondrion] => proton [mitochondrion] + citrate [mitochondrion] + oxalate [cytosol] | several | - | Slc25a1 | -
Mitochondrial Carrier (MC) TCDB:2.A.29.7.2 | proton [cytosol] + oxalate [mitochondrion] + cis-aconitate(3-); (1z)-prop-1-ene-1,2,3-tricarboxylat [cytosol] => proton [mitochondrion] + oxalate [cytosol] + cis-aconitate(3-); (1z)-prop-1-ene-1,2,3-tricarboxylat [mitochondrion] | several | - | Slc25a1 | -
Mitochondrial Carrier (MC) TCDB:2.A.29.7.2 | proton [cytosol] + (s)-malate(2-) [mitochondrion] + cis-aconitate(3-); (1z)-prop-1-ene-1,2,3-tricarboxylat [cytosol] => proton [mitochondrion] + (s)-malate(2-) [cytosol] + cis-aconitate(3-); (1z)-prop-1-ene-1,2,3-tricarboxylat [mitochondrion] | several | - | Slc25a1 | -
L-glutamine transport via electroneutral transporter | l-glutamine [cytosol] => l-glutamine [mitochondrion] | several | - | - | -
L-glutamate reversible transport via proton symport, mitochondrial | proton [cytosol] + l-glutamate(1-) [cytosol] <=> proton [mitochondrion] + l-glutamate(1-) [mitochondrion] | several | - | Slc25a18 or Slc25a22 | -
aspartate-glutamate mitochondrial shuttle | proton [cytosol] + l-aspartate(1-) [mitochondrion] + l-glutamate(1-) [cytosol] <=> l-aspartate(1-) [cytosol] + proton [mitochondrion] + l-glutamate(1-) [mitochondrion] | several | - | Slc25a12 or Slc25a13 | -
cysteinesulfinate-aspartate mitochondrial shuttle | l-aspartate(1-) [cytosol] + 3-sulfino-l-alanine [mitochondrion] <=> l-aspartate(1-) [mitochondrion] + 3-sulfino-l-alanine [cytosol] | several | - | Slc25a13 or Slc25a12 | -
Glycine betaine transport via diffusion (mitochondria to cytosol) | glycine betaine [mitochondrion] <=> glycine betaine [cytosol] | several | - | - | -
Transport of Glycolate, Mitochondrial | glycolate c2h3o3 [mitochondrion] <=> glycolate c2h3o3 [cytosol] | several | - | - | -
glycerol transport | glycerol [cytosol] <=> glycerol [mitochondrion] | several | - | - | -
guanosine facilated transport in mitochondria | guanosine [cytosol] <=> guanosine [mitochondrion] | several | - | LOC100754792 | -
GTP diffusion in mitochondrion | gtp c10h12n5o14p3 [cytosol] <=> gtp c10h12n5o14p3 [mitochondrion] | several | - | Slc25a36 | -
Hydrogen sulfide diffusion between the cytosol and mitochondria | hydrosulfide [cytosol] => hydrosulfide [mitochondrion] | several | - | - | -
Transport of 7, 10, 13-Hexadecatrienoic Acid into Cytosol | proton [cytosol] + (z,z,z)-7,10,13-hexadecatrienoic acid [mitochondrion] => proton [mitochondrion] + (z,z,z)-7,10,13-hexadecatrienoic acid [cytosol] | several | - | Ucp1 | -
7Alpha-Hydroxycholest-4-En-3-One 12Alpha-Hydroxylase | (25r)-3alpha,7alpha,12alpha-trihydroxy-5beta-cholestan-26-oyl coenzyme a [cytosol] <=> (25r)-3alpha,7alpha,12alpha-trihydroxy-5beta-cholestan-26-oyl coenzyme a [mitochondrion] | several | - | LOC100770995 | -
Cholate Coenzyme A Ligase | cholate c [mitochondrion] => cholate c [cytosol] | several | - | Slc27a5 or Slc27a2 | -
Propanoyl Coenzyme A C-Acyltransferase | 3alpha,7alpha-dihydroxy-5beta-cholestanate [cytosol] <=> 3alpha,7alpha-dihydroxy-5beta-cholestanate [mitochondrion] | several | - | LOC100754813 or Hadhb or Myo5b or Acaa2 | -
HMR 3864 | proton [cytosol] + l-glutamate(1-) [cytosol] + 3-sulfino-l-alanine [mitochondrion] => proton [mitochondrion] + l-glutamate(1-) [mitochondrion] + 3-sulfino-l-alanine [cytosol] | several | - | Slc25a13 or Slc25a12 | -
HMR 4756 | protoporphyrin [cytosol] <=> protoporphyrin [mitochondrion] | several | - | Abcb6 | -
HMR_5420 | iron (fe2+) [cytosol] => iron (fe2+) [mitochondrion] | several | - | Slc25a37 or Slc25a28 | -
HMR 7757 | proton [cytosol] + succinyl coenzyme a [cytosol] <=> proton [mitochondrion] + succinyl-coa [mitochondrion] | several | - | Dbi | -
HMR 7758 | proton [cytosol] + choloyl-coa(4-) [cytosol] <=> proton [mitochondrion] + choloyl-coa(4-) [mitochondrion] | several | - | Dbi | -
Transport of Trans-Delta-2-Heptadecanoic Acid, Mitochondrial | proton [cytosol] + trans-delta-2-heptadecanoic acid [mitochondrion] => proton [mitochondrion] + trans-delta-2-heptadecanoic acid [cytosol] | several | - | Ucp1 | -
Uncoupling protein | proton [mitochondrial intermembrane space] => proton [mitochondrion] | several | - | Slc25a14 or Ucp3 or Ucp3 or LOC100758980 or Slc25a14 or Ucp1 or Slc25a27 | -
Indole 3 acetate mitochondrial transport via diffusion | indole 3 acetate c10h8no2 [cytosol] <=> indole 3 acetate c10h8no2 [mitochondrion] | several | - | - | -
inosine facilated transport in mitochondria | inosine [cytosol] <=> inosine [mitochondrion] | several | - | LOC100754792 | -
ITP diffusion in mitochondrion | itp c10h11n4o14p3 [cytosol] <=> itp(3-) [mitochondrion] | several | - | Slc25a36 | -
L-lactate transport, mitochondrial | proton [cytosol] + (s)-lactate [cytosol] <=> proton [mitochondrion] + (s)-lactate [mitochondrion] | several | - | Slc16a1 | -
Lysine mitochondrial transport via ornithine carrier | proton [mitochondrion] + l-lysinium(1+) [cytosol] <=> proton [cytosol] + l-lysinium(1+) [mitochondrion] | several | - | Slc25a15 | -
sodium proton antiporter (H:NA is 1:1) | proton [mitochondrion] + sodium [cytosol] <=> proton [cytosol] + sodium (1+) [mitochondrion] | several | - | Slc9b2 | -
calcium / sodium antiporter (1:3), mitochondrial | 3 sodium [cytosol] + calcium(2+) [mitochondrion] <=> calcium [cytosol] + 3 sodium (1+) [mitochondrion] | several | - | Slc8a3 or Slc8a1 or Slc8a2 | -
AMP, calcium cotransport | amp c10h12n5o7p [cytosol] + calcium [cytosol] => amp c10h12n5o7p [mitochondrion] + calcium(2+) [mitochondrion] | several | - | Slc25a23 or Slc25a24 or Slc25a25 | -
Transport of 2-hydroxyglutarate, Mitochondrial | sodium [cytosol] + 2-hydroxyglutarate [cytosol] <=> sodium (1+) [mitochondrion] + 2-hydroxyglutarate [mitochondrion] | several | - | - | -
phosphatidylcholine flippase | atp c10h12n5o13p3 [cytosol] + h2o [cytosol] + phosphatidylcholine [mitochondrion] => proton [cytosol] + phosphate [cytosol] + adp c10h12n5o10p2 [cytosol] + phosphatidylcholine [cytosol] | several | - | (Atp8a1 or Atp8a2 or Atp8b1 or Atp8b2 or Atp8b3 or Atp8b4 or Atp9b or Atp10a or Atp10b or Atp11a or Atp11b or Atp11c) and (Tmem30a or Tmem30b) | -
Heme transport to cytosol via ABC system | atp c10h12n5o13p3 [cytosol] + h2o [cytosol] + protoheme c34h30fen4o4 [mitochondrion] => proton [cytosol] + phosphate [cytosol] + adp c10h12n5o10p2 [cytosol] + protoheme c34h30fen4o4 [cytosol] | several | - | Abcb7 | -
Transport of Phenylpyruvate via Proton Symport, Mitochondrial | proton [mitochondrion] + phenylpyruvate [mitochondrion] <=> proton [cytosol] + phenylpyruvate [cytosol] | several | - | Mpc1 or Mpc2 | -
phosphate transporter, mitochondrial | proton [cytosol] + phosphate [cytosol] <=> proton [mitochondrion] + phosphate [mitochondrion] | several | - | Slc25a3 | -
Postulated transport reaction | 9-octadecenoyl-coa; cis-9-octadecenoyl-coa [cytosol] <=> 9-octadecenoyl-coa; cis-9-octadecenoyl-coa [mitochondrion] | several | - | - | -
pregnenolone intracellular transport | pregnenolone [cytosol] <=> pregnenolone [mitochondrion] | several | - | - | -
phosphatidylserine flippase | atp c10h12n5o13p3 [cytosol] + h2o [cytosol] + phosphatidylserine [cytosol] => proton [cytosol] + phosphate [cytosol] + adp c10h12n5o10p2 [cytosol] + phosphatidylserine [mitochondrion] | several | - | Atp8a2 or Atp10a or Atp8a1 | -
pyruvate mitochondrial transport via proton symport | proton [cytosol] + pyruvate [cytosol] <=> pyruvate [mitochondrion] + proton [mitochondrion] | several | - | Slc16a1 | -
pyruvate transport, mitochondrial | pyruvate [cytosol] <=> pyruvate [mitochondrion] | several | - | Mpc1 and Mpc2 | -
Sarcosine transport (mitochondrial) | sarcosine c3h7no2 [cytosol] <=> sarcosine c3h7no2 [mitochondrion] | several | - | - | -
SameRxns016 | octadecenoate (n-c18:1); cis-9-octadecenoate [mitochondrion] <=> octadecenoate (n-c18:1) [extracellular space] | several | - | - | -
SameRxns017 | behenate, docosanoate [mitochondrion] <=> behenate, docosanoate [extracellular space] | several | - | - | -
SameRxns023 | hexacosanoyl-coa (n-c26:0coa) [mitochondrion] <=> hexacosanoyl coa n c260coa c47h82n7o17p3s [cytosol] | several | - | - | -
SameRxns024 | lignocerate; tetracosanoic acid [mitochondrion] <=> lignoceric acid [cytosol] | several | - | - | -
SameRxns026 | nervonyl coa; (z)-tetracos-15-enoyl coa [mitochondrion] <=> nervonyl coenzyme a [cytosol] | several | - | - | -
SameRxns029 | tetracosapentaenoyl coenzyme a, n-3 [mitochondrion] <=> tetracosapentaenoyl coenzyme a, n-3 [cytosol] | several | - | - | -
SameRxns032 | octadecanoate (n-c18:0) [mitochondrion] <=> octadecanoate (n-c18:0) [extracellular space] | several | - | - | -
SameRxns033 | arachidate [mitochondrion] <=> arachidic acid [extracellular space] | several | - | - | -
SameRxns088 | nmn c11h14n2o8p [mitochondrion] <=> nmn c11h14n2o8p [cytosol] | several | - | - | -
SameRxns090 | nicotinate d-ribonucleotide [mitochondrion] <=> nicotinate d-ribonucleotide [cytosol] | several | - | - | -
SameRxns091 | deamino-nad+ [mitochondrion] <=> deamino-nad+ [cytosol] | several | - | - | -
SameRxns100 | didp; 2'-deoxyinosine-5'-diphosphate(3-) [mitochondrion] <=> didp; 2'-deoxyinosine-5'-diphosphate(3-) [cytosol] | several | - | - | -
SameRxns101 | ditp(4-) [mitochondrion] <=> ditp(4-) [cytosol] | several | - | - | -
SameRxns102 | idp(3-) [mitochondrion] <=> idp c10h11n4o11p2 [cytosol] | several | - | - | -
SameRxns105 | IMP [mitochondrion] <=> imp c10h11n4o8p [extracellular space] | several | - | - | -
Thiocyanate transport via diffusion (mitochondrial) | thiocyanate [mitochondrion] => thiocyanate [cytosol] | several | - | - | -
Transport of 7Z, 10Z-Hexadecadienoic Acid into Cytosol | proton [cytosol] + 7z,10z-hexadecadienoic acid [mitochondrion] => proton [mitochondrion] + 7z,10z-hexadecadienoic acid [cytosol] | several | - | Ucp1 | -
5,6,7,8-Tetrahydrofolate transport, diffusion, mitochondrial | 5,6,7,8-tetrahydrofolate [cytosol] <=> 5,6,7,8-tetrahydrofolate [mitochondrion] | several | - | - | -
Thiamine monophosphate transport, mitochondrial | h2o [mitochondrion] + thiamin monophosphate [cytosol] <=> h2o [cytosol] + thiamin monophosphate [mitochondrion] | several | - | - | -
Thiamine diphosphate transport in via anion antiport, mitochondria | 2 h2o [mitochondrion] + thiamine diphosphate [cytosol] => 2 h2o [cytosol] + thiamine diphosphate [mitochondrion] | several | - | Slc25a19 | -
thymd transport | thymidine c10h14n2o5 [cytosol] <=> thymidine c10h14n2o5 [mitochondrion] | several | - | LOC100754792 | -
Uridine facilitated transport in mitochondria | uridine [cytosol] <=> uridine [mitochondrion] | several | - | LOC100754792 | -
UTP diffusion in mitochondrion | Uridine 5'-triphosphate [cytosol] <=> Uridine 5'-triphosphate [mitochondrion] | several | - | Slc25a36 | -
transport of ubiquinol into cytosol | ubiquinol-10 [mitochondrion] <=> ubiquinol-10 [cytosol] | several | - | - | -
transport of ubiquinone into mitochondria | ubiquinone-10 [cytosol] <=> ubiquinone-10 [mitochondrion] | several | - | - | -
Postulated transport reaction | 3-phospho-d-glycerate [mitochondrion] => 3-phospho-d-glycerate [cytosol] | several | - | - | -
Folate facilitated diffusion, mitochondrial | folate [cytosol] => folate [mitochondrion] | several | - | Slc25a32 | -
Facilitated diffusion | pantetheine [mitochondrion] <=> pantetheine [cytosol] | several | - | - | -
Tyrosine Vesicular transport | l-tyrosine [cytosol] => l-tyrosine [mitochondrion] | several | - | - | -
Transport reaction | l-cysteine [cytosol] => l-cysteine [mitochondrion] | several | - | - | -
Transport reaction | proton [cytosol] + l-phenylalanine [cytosol] => proton [mitochondrion] + l-phenylalanine [mitochondrion] | several | - | - | -
Transport of trans-vaccenate, mitochondrial | trans-vaccenate [peroxisome] <=> trans-vaccenate [mitochondrion] | several | - | - | -
Transport of cervonic acid, mitochondrial | cervonic acid, c22:6 n-3 [peroxisome] <=> cervonic acid, c22:6 n-3 [mitochondrion] | several | - | - | -
Transport of c8:1fatty acyl-carnitine, mitochondrial | c8:1fatty acyl-carnitine, derived from c18:4 [peroxisome] <=> c8:1fatty acyl-carnitine, derived from c18:4 [mitochondrion] | several | - | - | -
Transport of 5beta-cholestan-3alpha,7alpha,12alpha,24(s)-tetrol, mitochondrial | 5beta-cholestan-3alpha,7alpha,12alpha,24(s)-tetrol [cytosol] <=> 5beta-cholestan-3alpha,7alpha,12alpha,24(s)-tetrol [mitochondrion] | several | - | - | -
Transport of 5beta-cholestane-3alpha,7alpha,24-triol, mitochondrial | 5beta-cholestane-3alpha,7alpha,24-triol [cytosol] <=> 5beta-cholestane-3alpha,7alpha,24-triol [mitochondrion] | several | - | - | -
Transport of tetrahca, mitochondrial | tetrahca [cytosol] <=> tetrahca [mitochondrion] | several | - | - | -
Transport of 3,7,24thca, mitochondrial | 3,7,24thca [cytosol] <=> 3,7,24thca [mitochondrion] | several | - | - | -
HMR 8505 | (s)-lactaldehyde [cytosol] <=> (s)-lactaldehyde [mitochondrion] | several | - | - | -
HMR 8510 | (r)-s-lactoylglutathionate(1-) [cytosol] <=> (r)-s-lactoylglutathionate(1-) [mitochondrion] | several | - | - | -
HMR_8562 | indole 3 acetaldehyde c10h9no [cytosol] <=> indole 3 acetaldehyde c10h9no [mitochondrion] | several | - | - | -
Transport of Phosphatidyl Glycerol Phosphate, Mitochondrial | phosphatidyl glycerol phosphate [mitochondrion] <=> phosphatidyl glycerol phosphate [cytosol] | several | - | - | -
Transport of Phosphatidylglycerol, Endoplasmatic Reticulum | phosphatidylglycerol(1-) [mitochondrion] <=> phosphatidylglycerol(1-) [cytosol] | several | - | - | -
HMR 0587 | cardiolipin [cytosol] <=> cardiolipin [mitochondrion] | several | - | - | -
dADP transport via dCDP antiport | dadp c10h12n5o9p2 [cytosol] + dcdp c9h12n3o10p2 [mitochondrion] <=> dadp c10h12n5o9p2 [mitochondrion] + dcdp c9h12n3o10p2 [cytosol] | several | - | Slc25a19 | -
dADP transport via dGDP antiport | dadp c10h12n5o9p2 [cytosol] + dgdp c10h12n5o10p2 [mitochondrion] <=> dgdp c10h12n5o10p2 [cytosol] + dadp c10h12n5o9p2 [mitochondrion] | several | - | Slc25a19 | -
Transport of dUDP via dADP Antiport | dadp c10h12n5o9p2 [mitochondrion] + dudp c9h11n2o11p2 [cytosol] => dadp c10h12n5o9p2 [cytosol] + dudp c9h11n2o11p2 [mitochondrion] | several | - | Slc25a19 | -
dADP transport via ADP antiport | adp c10h12n5o10p2 [mitochondrion] + dadp c10h12n5o9p2 [cytosol] => adp c10h12n5o10p2 [cytosol] + dadp c10h12n5o9p2 [mitochondrion] | several | - | Slc25a19 | -
Transport of dTDP via dADP Antiport | dadp c10h12n5o9p2 [mitochondrion] + dtdp c10h13n2o11p2 [cytosol] => dadp c10h12n5o9p2 [cytosol] + dtdp c10h13n2o11p2 [mitochondrion] | several | - | Slc25a19 | -
dADP transport via ATP antiport | atp c10h12n5o13p3 [mitochondrion] + dadp c10h12n5o9p2 [cytosol] => atp c10h12n5o13p3 [cytosol] + dadp c10h12n5o9p2 [mitochondrion] | several | - | Slc25a19 | -
Transport of dCDP via dADP Antiport | dadp c10h12n5o9p2 [mitochondrion] + dcdp c9h12n3o10p2 [cytosol] => dadp c10h12n5o9p2 [cytosol] + dcdp c9h12n3o10p2 [mitochondrion] | several | - | Slc25a19 | -
dADP transport via dUDP antiport | dadp c10h12n5o9p2 [cytosol] + dudp c9h11n2o11p2 [mitochondrion] <=> dadp c10h12n5o9p2 [mitochondrion] + dudp c9h11n2o11p2 [cytosol] | several | - | Slc25a19 | -
Transport of dGDP via dADP Antiport | dgdp c10h12n5o10p2 [cytosol] + dadp c10h12n5o9p2 [mitochondrion] => dadp c10h12n5o9p2 [cytosol] + dgdp c10h12n5o10p2 [mitochondrion] | several | - | Slc25a19 | -
dADP transport via dTDP antiport | dadp c10h12n5o9p2 [cytosol] + dtdp c10h13n2o11p2 [mitochondrion] <=> dadp c10h12n5o9p2 [mitochondrion] + dtdp c10h13n2o11p2 [cytosol] | several | - | Slc25a19 | -
dUTP transport via dADP antiport | dadp c10h12n5o9p2 [mitochondrion] + dutp c9h11n2o14p3 [cytosol] => dadp c10h12n5o9p2 [cytosol] + dutp c9h11n2o14p3 [mitochondrion] | several | - | Slc25a19 | -
dTTP transport via dADP antiport | dadp c10h12n5o9p2 [mitochondrion] + dttp c10h13n2o14p3 [cytosol] => dadp c10h12n5o9p2 [cytosol] + dttp c10h13n2o14p3 [mitochondrion] | several | - | Slc25a19 | -
dCTP transport via dADP antiport | dctp c9h12n3o13p3 [cytosol] + dadp c10h12n5o9p2 [mitochondrion] => dadp c10h12n5o9p2 [cytosol] + dctp c9h12n3o13p3 [mitochondrion] | several | - | Slc25a19 | -
dGTP transport via dADP antiport | dgtp c10h12n5o13p3 [cytosol] + dadp c10h12n5o9p2 [mitochondrion] => dadp c10h12n5o9p2 [cytosol] + dgtp c10h12n5o13p3 [mitochondrion] | several | - | Slc25a19 | -
dATP transport via dADP antiport | datp c10h12n5o12p3 [cytosol] + dadp c10h12n5o9p2 [mitochondrion] => dadp c10h12n5o9p2 [cytosol] + datp c10h12n5o12p3 [mitochondrion] | several | - | Slc25a19 | -
dUDP transport via dTDP antiport | dtdp c10h13n2o11p2 [mitochondrion] + dudp c9h11n2o11p2 [cytosol] <=> dtdp c10h13n2o11p2 [cytosol] + dudp c9h11n2o11p2 [mitochondrion] | several | - | Slc25a19 | -
dTDP transport via ATP antiport | atp c10h12n5o13p3 [mitochondrion] + dtdp c10h13n2o11p2 [cytosol] => atp c10h12n5o13p3 [cytosol] + dtdp c10h13n2o11p2 [mitochondrion] | several | - | Slc25a19 | -
dTDP transport via dGTP antiport | dgdp c10h12n5o10p2 [mitochondrion] + dtdp c10h13n2o11p2 [cytosol] <=> dgdp c10h12n5o10p2 [cytosol] + dtdp c10h13n2o11p2 [mitochondrion] | several | - | Slc25a19 | -
dUDP transport via dGDP antiport | dgdp c10h12n5o10p2 [mitochondrion] + dudp c9h11n2o11p2 [cytosol] <=> dgdp c10h12n5o10p2 [cytosol] + dudp c9h11n2o11p2 [mitochondrion] | several | - | Slc25a19 | -
dCDP transport via dGDP antiport | dcdp c9h12n3o10p2 [cytosol] + dgdp c10h12n5o10p2 [mitochondrion] <=> dgdp c10h12n5o10p2 [cytosol] + dcdp c9h12n3o10p2 [mitochondrion] | several | - | Slc25a19 | -
dUDP transport via dCDP antiport | dcdp c9h12n3o10p2 [mitochondrion] + dudp c9h11n2o11p2 [cytosol] <=> dcdp c9h12n3o10p2 [cytosol] + dudp c9h11n2o11p2 [mitochondrion] | several | - | Slc25a19 | -
dTDP transport via dCDP antiport | dcdp c9h12n3o10p2 [mitochondrion] + dtdp c10h13n2o11p2 [cytosol] <=> dcdp c9h12n3o10p2 [cytosol] + dtdp c10h13n2o11p2 [mitochondrion] | several | - | Slc25a19 | -
Transport of dCDP via dUDP Antiport | dcdp c9h12n3o10p2 [cytosol] + dudp c9h11n2o11p2 [mitochondrion] => dcdp c9h12n3o10p2 [mitochondrion] + dudp c9h11n2o11p2 [cytosol] | several | - | Slc25a19 | -
Transport of dGDP via dCDP Antiport | dgdp c10h12n5o10p2 [cytosol] + dcdp c9h12n3o10p2 [mitochondrion] => dcdp c9h12n3o10p2 [cytosol] + dgdp c10h12n5o10p2 [mitochondrion] | several | - | Slc25a19 | -
Transport of dCDP via dTDP Antiport | dcdp c9h12n3o10p2 [cytosol] + dtdp c10h13n2o11p2 [mitochondrion] => dcdp c9h12n3o10p2 [mitochondrion] + dtdp c10h13n2o11p2 [cytosol] | several | - | Slc25a19 | -
dATP transport via dCDP antiport | datp c10h12n5o12p3 [cytosol] + dcdp c9h12n3o10p2 [mitochondrion] => datp c10h12n5o12p3 [mitochondrion] + dcdp c9h12n3o10p2 [cytosol] | several | - | Slc25a19 | -
dCDP transport via ADP antiport | adp c10h12n5o10p2 [mitochondrion] + dcdp c9h12n3o10p2 [cytosol] => adp c10h12n5o10p2 [cytosol] + dcdp c9h12n3o10p2 [mitochondrion] | several | - | Slc25a19 | -
dUTP transport via dCDP antiport | dcdp c9h12n3o10p2 [mitochondrion] + dutp c9h11n2o14p3 [cytosol] => dcdp c9h12n3o10p2 [cytosol] + dutp c9h11n2o14p3 [mitochondrion] | several | - | Slc25a19 | -
dCDP transport via ATP antiport | atp c10h12n5o13p3 [mitochondrion] + dcdp c9h12n3o10p2 [cytosol] => atp c10h12n5o13p3 [cytosol] + dcdp c9h12n3o10p2 [mitochondrion] | several | - | Slc25a19 | -
dTTP transport via dCDP antiport | dcdp c9h12n3o10p2 [mitochondrion] + dttp c10h13n2o14p3 [cytosol] => dcdp c9h12n3o10p2 [cytosol] + dttp c10h13n2o14p3 [mitochondrion] | several | - | Slc25a19 | -
dCTP transport via dCDP antiport | dctp c9h12n3o13p3 [cytosol] + dcdp c9h12n3o10p2 [mitochondrion] => dctp c9h12n3o13p3 [mitochondrion] + dcdp c9h12n3o10p2 [cytosol] | several | - | Slc25a19 | -
dGTP transport via dCDP antiport | dgtp c10h12n5o13p3 [cytosol] + dcdp c9h12n3o10p2 [mitochondrion] => dgtp c10h12n5o13p3 [mitochondrion] + dcdp c9h12n3o10p2 [cytosol] | several | - | Slc25a19 | -
dTDP transport via ADP antiport | adp c10h12n5o10p2 [mitochondrion] + dtdp c10h13n2o11p2 [cytosol] => adp c10h12n5o10p2 [cytosol] + dtdp c10h13n2o11p2 [mitochondrion] | several | - | Slc25a19 | -
Transport of dGDP via dTDP Antiport | dgdp c10h12n5o10p2 [cytosol] + dtdp c10h13n2o11p2 [mitochondrion] => dgdp c10h12n5o10p2 [mitochondrion] + dtdp c10h13n2o11p2 [cytosol] | several | - | Slc25a19 | -
dUTP transport via dGDP antiport | dgdp c10h12n5o10p2 [mitochondrion] + dutp c9h11n2o14p3 [cytosol] => dgdp c10h12n5o10p2 [cytosol] + dutp c9h11n2o14p3 [mitochondrion] | several | - | Slc25a19 | -
dGDP transport via ATP antiport | atp c10h12n5o13p3 [mitochondrion] + dgdp c10h12n5o10p2 [cytosol] => atp c10h12n5o13p3 [cytosol] + dgdp c10h12n5o10p2 [mitochondrion] | several | - | Slc25a19 | -
dTTP transport via dGDP antiport | dgdp c10h12n5o10p2 [mitochondrion] + dttp c10h13n2o14p3 [cytosol] => dgdp c10h12n5o10p2 [cytosol] + dttp c10h13n2o14p3 [mitochondrion] | several | - | Slc25a19 | -
Transport of dGDP via dUDP Antiport | dgdp c10h12n5o10p2 [cytosol] + dudp c9h11n2o11p2 [mitochondrion] => dgdp c10h12n5o10p2 [mitochondrion] + dudp c9h11n2o11p2 [cytosol] | several | - | Slc25a19 | -
dCTP transport via dGDP antiport | dctp c9h12n3o13p3 [cytosol] + dgdp c10h12n5o10p2 [mitochondrion] => dgdp c10h12n5o10p2 [cytosol] + dctp c9h12n3o13p3 [mitochondrion] | several | - | Slc25a19 | -
Mitochondrial Carrier (MC) TCDB:2.A.29.16.1 | adp c10h12n5o10p2 [mitochondrion] + dgdp c10h12n5o10p2 [cytosol] => adp c10h12n5o10p2 [cytosol] + dgdp c10h12n5o10p2 [mitochondrion] | several | - | Slc25a19 | -
dGTP transport via dGDP antiport | dgtp c10h12n5o13p3 [cytosol] + dgdp c10h12n5o10p2 [mitochondrion] => dgdp c10h12n5o10p2 [cytosol] + dgtp c10h12n5o13p3 [mitochondrion] | several | - | Slc25a19 | -
dATP transport via dGDP antiport | datp c10h12n5o12p3 [cytosol] + dgdp c10h12n5o10p2 [mitochondrion] => dgdp c10h12n5o10p2 [cytosol] + datp c10h12n5o12p3 [mitochondrion] | several | - | Slc25a19 | -
dUDP transport via ADP antiport | adp c10h12n5o10p2 [mitochondrion] + dudp c9h11n2o11p2 [cytosol] => adp c10h12n5o10p2 [cytosol] + dudp c9h11n2o11p2 [mitochondrion] | several | - | Slc25a19 | -
Transport of dTDP via dUDP Antiport | dtdp c10h13n2o11p2 [cytosol] + dudp c9h11n2o11p2 [mitochondrion] => dtdp c10h13n2o11p2 [mitochondrion] + dudp c9h11n2o11p2 [cytosol] | several | - | Slc25a19 | -
dUTP transport via dTDP antiport | dtdp c10h13n2o11p2 [mitochondrion] + dutp c9h11n2o14p3 [cytosol] => dtdp c10h13n2o11p2 [cytosol] + dutp c9h11n2o14p3 [mitochondrion] | several | - | Slc25a19 | -
dTTP transport via dTDP antiport | dtdp c10h13n2o11p2 [mitochondrion] + dttp c10h13n2o14p3 [cytosol] => dtdp c10h13n2o11p2 [cytosol] + dttp c10h13n2o14p3 [mitochondrion] | several | - | Slc25a19 | -
dATP transport via dTDP antiport | datp c10h12n5o12p3 [cytosol] + dtdp c10h13n2o11p2 [mitochondrion] => datp c10h12n5o12p3 [mitochondrion] + dtdp c10h13n2o11p2 [cytosol] | several | - | Slc25a19 | -
dGTP transport via dTDP antiport | dgtp c10h12n5o13p3 [cytosol] + dtdp c10h13n2o11p2 [mitochondrion] => dgtp c10h12n5o13p3 [mitochondrion] + dtdp c10h13n2o11p2 [cytosol] | several | - | Slc25a19 | -
dUDP transport via ATP antiport | atp c10h12n5o13p3 [mitochondrion] + dudp c9h11n2o11p2 [cytosol] => atp c10h12n5o13p3 [cytosol] + dudp c9h11n2o11p2 [mitochondrion] | several | - | Slc25a19 | -
dUTP transport via dUDP antiport | dudp c9h11n2o11p2 [mitochondrion] + dutp c9h11n2o14p3 [cytosol] => dudp c9h11n2o11p2 [cytosol] + dutp c9h11n2o14p3 [mitochondrion] | several | - | Slc25a19 | -
dTTP transport via dUDP antiport | dudp c9h11n2o11p2 [mitochondrion] + dttp c10h13n2o14p3 [cytosol] => dudp c9h11n2o11p2 [cytosol] + dttp c10h13n2o14p3 [mitochondrion] | several | - | Slc25a19 | -
dATP transport via dUDP antiport | datp c10h12n5o12p3 [cytosol] + dudp c9h11n2o11p2 [mitochondrion] => datp c10h12n5o12p3 [mitochondrion] + dudp c9h11n2o11p2 [cytosol] | several | - | Slc25a19 | -
dCTP transport via dUDP antiport | dctp c9h12n3o13p3 [cytosol] + dudp c9h11n2o11p2 [mitochondrion] => dctp c9h12n3o13p3 [mitochondrion] + dudp c9h11n2o11p2 [cytosol] | several | - | Slc25a19 | -
dGTP transport via dUDP antiport | dgtp c10h12n5o13p3 [cytosol] + dudp c9h11n2o11p2 [mitochondrion] => dgtp c10h12n5o13p3 [mitochondrion] + dudp c9h11n2o11p2 [cytosol] | several | - | Slc25a19 | -
HMR_2116 | proton [cytosol] + calciol; (+)-vitamin d3 [cytosol] <=> proton [mitochondrion] + calciol; (+)-vitamin d3 [mitochondrion] | several | - | Fosl1 | -
Vitamin D3 transport from mitochondria | calciol; (+)-vitamin d3 [mitochondrion] <=> calciol; (+)-vitamin d3 [cytosol] | several | - | Fosl1 | -
magnesium efflux, sodium dependent, mitochondria | sodium [cytosol] + magnesium [mitochondrion] => sodium (1+) [mitochondrion] + magnesium [cytosol] | several | - | Slc41a3 | -
magnesium transport (uniport), mitochondria | magnesium [cytosol] => magnesium [mitochondrion] | several | - | Mrs2 | -
TCDB:2.A.1.13.5 TCDB:2.A.1.13.1 | proton [cytosol] + 2-oxobutanoate [cytosol] => proton [mitochondrion] + 2-oxobutanoate [mitochondrion] | several | - | Slc16a7 or Slc16a1 | -
TCDB:2.A.1.13.5 TCDB:2.A.1.13.1 | proton [cytosol] + 2-oxobutanoate [mitochondrion] => proton [mitochondrion] + 2-oxobutanoate [cytosol] | several | - | Slc16a7 or Slc16a1 | -

Subsystem: TRANSPORT, MITOCHONDRIAL